Pathway: Metabolic pathways - Mycobacterium kansasii ATCC 12478 (part 3 of 9)
KEGG pathway mkn01100
Organism: Mycobacterium kansasii ATCC 12478 (Prokaryotes > Bacteria > Actinomycetota > Mycobacterium)
Derived from the reference map by orthology, which does not show that the pathway is active here.
Only part of this genome's gene assignments is listed here.

Lycopene biosynthesis, geranylgeranyl-PP => lycopene (module M00097, complete in this genome):
11. all-trans-zeta-Carotene <=> all-trans-Neurosporene. all-trans-zeta-Carotene + Reduced acceptor + Oxygen <=> all-trans-Neurosporene + 2 H2O + Acceptor (R04798, EC 1.3.99.26, 1.3.99.28, 1.3.99.31). Catalysed by phytoene desaturase: MKAN_10470.
12. all-trans-Neurosporene <=> Lycopene. all-trans-Neurosporene + Reduced acceptor + Oxygen <=> Lycopene + Acceptor + 2 H2O (R04800, EC 1.3.99.26, 1.3.99.31). Catalysed by phytoene desaturase: MKAN_10470.

Methylcitrate cycle (module M00982, complete in this genome):
1. Oxaloacetate + Propanoyl-CoA <=> 2-Methylcitrate. Reaction R00931.
2. 2-Methylcitrate <=> 2-Methyl-trans-aconitate. Reaction R11263.
3. 2-Methyl-trans-aconitate <=> (Z)-But-2-ene-1,2,3-tricarboxylate. Reaction R11264.
Alternative to steps 2-3: 2-Methylcitrate <=> (Z)-But-2-ene-1,2,3-tricarboxylate. 2-Methylcitrate <=> (Z)-But-2-ene-1,2,3-tricarboxylate + H2O (R04424, EC 4.2.1.79). Catalysed by 2-methylcitrate dehydratase: MKAN_22015.
4. (Z)-But-2-ene-1,2,3-tricarboxylate <=> (2S,3R)-3-Hydroxybutane-1,2,3-tricarboxylate. Reaction R04425.
5. (2S,3R)-3-Hydroxybutane-1,2,3-tricarboxylate <=> Succinate. (2S,3R)-3-Hydroxybutane-1,2,3-tricarboxylate <=> Pyruvate + Succinate (R00409, EC 4.1.3.30). Catalysed by isocitrate/methylisocitrate lyase: MKAN_00955, MKAN_18250.
6. Succinate <=> Fumarate. Reaction R02164 (sdhA, MKAN_20750, MKAN_16805, MKAN_20745), as in step 5 of module M00011.
7. Fumarate <=> (S)-Malate. Reaction R01082 (MKAN_08025), as in step 6 of module M00011.
8. (S)-Malate <=> Oxaloacetate. Reaction R00342 (MKAN_06865), as in step 7 of module M00011. Alternatively: Reaction R00361 (MKAN_24735), as in step 7 of module M00011.

Ornithine biosynthesis, glutamate => ornithine (module M00028, complete in this genome):
1. L-Glutamate <=> N-Acetyl-L-glutamate. Acetyl-CoA + L-Glutamate <=> CoA + N-Acetyl-L-glutamate (R00259, EC 2.3.1.1). Catalysed by amino-acid N-acetyltransferase: MKAN_25150; glutamate N-acetyltransferase / amino-acid N-acetyltransferase: MKAN_28190; N-acetylglutamate synthase: MKAN_17980.
2. N-Acetyl-L-glutamate <=> N-Acetyl-L-glutamate 5-phosphate. ATP + N-Acetyl-L-glutamate <=> ADP + N-Acetyl-L-glutamate 5-phosphate (R02649, EC 2.7.2.8). Catalysed by acetylglutamate kinase: MKAN_28195.
3. N-Acetyl-L-glutamate 5-phosphate <=> N-Acetyl-L-glutamate 5-semialdehyde. N-Acetyl-L-glutamate 5-semialdehyde + Orthophosphate + NADP+ <=> N-Acetyl-L-glutamate 5-phosphate + NADPH + H+ (R03443, EC 1.2.1.38). Catalysed by N-acetyl-gamma-glutamyl-phosphate reductase: MKAN_28185.
4. N-Acetyl-L-glutamate 5-semialdehyde <=> N-Acetylornithine. N-Acetylornithine + 2-Oxoglutarate <=> N-Acetyl-L-glutamate 5-semialdehyde + L-Glutamate (R02283, EC 2.6.1.11). Catalysed by acetylornithine/N-succinyldiaminopimelate aminotransferase: MKAN_28200.
5. N-Acetylornithine <=> L-Ornithine. N-Acetylornithine + L-Glutamate <=> L-Ornithine + N-Acetyl-L-glutamate (R02282, EC 2.3.1.35). Catalysed by glutamate N-acetyltransferase / amino-acid N-acetyltransferase: MKAN_28190.

Guanine ribonucleotide biosynthesis, IMP => GDP,GTP (module M00050, complete in this genome):
1. IMP <=> Xanthosine 5'-phosphate. IMP + NAD+ + H2O <=> Xanthosine 5'-phosphate + NADH + H+ (R01130, EC 1.1.1.205). Catalysed by IMP dehydrogenase: MKAN_20290, MKAN_20295.
2. Xanthosine 5'-phosphate <=> GMP. ATP + Xanthosine 5'-phosphate + Ammonia <=> AMP + Diphosphate + GMP (R01230, EC 6.3.5.2). Catalysed by GMP synthase (glutamine-hydrolysing): guaA (MKAN_20355). Alternatively: ATP + Xanthosine 5'-phosphate + L-Glutamine + H2O <=> AMP + Diphosphate + GMP + L-Glutamate (R01231, EC 6.3.5.2). Catalysed by GMP synthase (glutamine-hydrolysing): guaA.
3. GMP <=> GDP. ATP + GMP <=> ADP + GDP (R00332, EC 2.7.4.8). Catalysed by guanylate kinase: MKAN_26635.
4. GDP <=> GTP. ATP + GDP <=> ADP + GTP (R00330, EC 2.7.4.6). Catalysed by nucleoside-diphosphate kinase: MKAN_05350.

Pyrimidine ribonucleotide biosynthesis, UMP => UDP/UTP,CDP/CTP (module M00052, complete in this genome):
1. UMP <=> UDP. ATP + UMP <=> ADP + UDP (R00158, EC 2.7.4.22). Catalysed by uridylate kinase: MKAN_24470.
2. UDP <=> UTP. ATP + UDP <=> ADP + UTP (R00156, EC 2.7.4.6). Catalysed by nucleoside-diphosphate kinase: MKAN_05350.
3. UTP <=> CTP. ATP + UTP + Ammonia <=> ADP + Orthophosphate + CTP (R00571, EC 6.3.4.2). Catalysed by CTP synthase: MKAN_28375. Alternatively: ATP + UTP + L-Glutamine + H2O <=> ADP + Orthophosphate + CTP + L-Glutamate (R00573, EC 6.3.4.2). Catalysed by CTP synthase: MKAN_28375.
4. CTP <=> CDP. ATP + CDP <=> ADP + CTP (R00570, EC 2.7.4.6). Catalysed by nucleoside-diphosphate kinase: MKAN_05350.

NAD biosynthesis, aspartate => quinolinate => NAD (module M00115, complete in this genome):
1. L-Aspartate <=> Iminoaspartate. L-Aspartate + Oxygen <=> Iminoaspartate + Hydrogen peroxide (R00481, EC 1.4.3.16). Catalysed by L-aspartate oxidase: MKAN_27820.
2. Iminoaspartate <=> Quinolinate. Quinolinate + 2 H2O + Orthophosphate <=> Iminoaspartate + Glycerone phosphate (R04292, EC 2.5.1.72). Catalysed by quinolinate synthase: MKAN_27815.
3. Quinolinate <=> Nicotinate D-ribonucleotide. Nicotinate D-ribonucleotide + Diphosphate + CO2 <=> Quinolinate + 5-Phospho-alpha-D-ribose 1-diphosphate (R03348, EC 2.4.2.19). Catalysed by nicotinate-nucleotide pyrophosphorylase (carboxylating): MKAN_27825.
4. Nicotinate D-ribonucleotide <=> Deamino-NAD+. ATP + Nicotinate D-ribonucleotide <=> Diphosphate + Deamino-NAD+ (R03005, EC 2.7.7.18). Catalysed by nicotinate-nucleotide adenylyltransferase: MKAN_05170.
5. Deamino-NAD+ <=> NAD+. ATP + Deamino-NAD+ + L-Glutamine + H2O <=> AMP + Diphosphate + NAD+ + L-Glutamate (R00257, EC 6.3.5.1). Catalysed by NAD+ synthase (glutamine-hydrolysing): MKAN_05300.

Pantothenate biosynthesis, valine/L-aspartate => pantothenate (module M00119, complete in this genome):
1. L-Valine <=> 3-Methyl-2-oxobutanoic acid. Reaction R01214 (MKAN_02965), as in step 5 of module M00019.
2. 3-Methyl-2-oxobutanoic acid <=> 2-Dehydropantoate. 5,10-Methylenetetrahydrofolate + 3-Methyl-2-oxobutanoic acid + H2O <=> Tetrahydrofolate + 2-Dehydropantoate (R01226, EC 2.1.2.11). Catalysed by 3-methyl-2-oxobutanoate hydroxymethyltransferase: MKAN_03105.
3. 2-Dehydropantoate <=> (R)-Pantoate. (R)-Pantoate + NADP+ <=> 2-Dehydropantoate + NADPH + H+ (R02472, EC 1.1.1.169). Catalysed by 2-dehydropantoate 2-reductase: MKAN_18620, MKAN_26355.
4. New starting compound: L-Aspartate <=> beta-Alanine. L-Aspartate <=> beta-Alanine + CO2 (R00489, EC 4.1.1.11, 4.1.1.15). Catalysed by aspartate 1-decarboxylase: MKAN_12400; glutamate decarboxylase: MKAN_20150.
5. (R)-Pantoate + beta-Alanine <=> Pantothenate. ATP + (R)-Pantoate + beta-Alanine <=> AMP + Diphosphate + Pantothenate (R02473, EC 6.3.2.1). Catalysed by pantoate--beta-alanine ligase: MKAN_12405.

Coenzyme A biosynthesis, pantothenate => CoA (module M00120, complete in this genome):
1. Pantothenate <=> D-4'-Phosphopantothenate. ATP + Pantothenate <=> ADP + D-4'-Phosphopantothenate (R03018, EC 2.7.1.33). Catalysed by type I pantothenate kinase: MKAN_08065; type III pantothenate kinase: MKAN_12395.
2. D-4'-Phosphopantothenate <=> (R)-4'-Phosphopantothenoyl-L-cysteine. CTP + D-4'-Phosphopantothenate + L-Cysteine <=> CMP + Diphosphate + (R)-4'-Phosphopantothenoyl-L-cysteine (R04231, EC 6.3.2.5). Catalysed by phosphopantothenoylcysteine decarboxylase / phosphopantothenate---cysteine ligase: MKAN_26645.
3. (R)-4'-Phosphopantothenoyl-L-cysteine <=> Pantetheine 4'-phosphate. (R)-4'-Phosphopantothenoyl-L-cysteine <=> Pantetheine 4'-phosphate + CO2 (R03269, EC 4.1.1.36). Catalysed by phosphopantothenoylcysteine decarboxylase / phosphopantothenate---cysteine ligase: MKAN_26645.
4. Pantetheine 4'-phosphate <=> Dephospho-CoA. ATP + Pantetheine 4'-phosphate <=> Diphosphate + Dephospho-CoA (R03035, EC 2.7.7.3). Catalysed by pantetheine-phosphate adenylyltransferase: coaD (MKAN_23745).
5. Dephospho-CoA <=> CoA. ATP + Dephospho-CoA <=> ADP + CoA (R00130, EC 2.7.1.24). Catalysed by dephospho-CoA kinase: coaE (MKAN_28035).

Biotin biosynthesis, pimeloyl-ACP/CoA => biotin (module M00123, complete in this genome):
1. Pimeloyl-[acyl-carrier protein] <=> 8-Amino-7-oxononanoate. Pimeloyl-[acyl-carrier protein] + L-Alanine <=> 8-Amino-7-oxononanoate + Acyl-carrier protein + CO2 (R10124, EC 2.3.1.47). Catalysed by 8-amino-7-oxononanoate synthase: MKAN_22460, MKAN_27775.
2. New starting compound: Pimeloyl-CoA <=> 8-Amino-7-oxononanoate. Pimeloyl-CoA + L-Alanine <=> 8-Amino-7-oxononanoate + CoA + CO2 (R03210, EC 2.3.1.47). Catalysed by 8-amino-7-oxononanoate synthase: MKAN_22460, MKAN_27775.
3. 8-Amino-7-oxononanoate <=> 7,8-Diaminononanoate. S-Adenosyl-L-methionine + 8-Amino-7-oxononanoate <=> S-Adenosyl-4-methylthio-2-oxobutanoate + 7,8-Diaminononanoate (R03231, EC 2.6.1.62). Catalysed by adenosylmethionine---8-amino-7-oxononanoate aminotransferase: MKAN_27770.
4. 7,8-Diaminononanoate <=> Dethiobiotin. ATP + 7,8-Diaminononanoate + CO2 <=> ADP + Orthophosphate + Dethiobiotin (R03182, EC 6.3.3.3). Catalysed by dethiobiotin synthetase: MKAN_27780.
5. Dethiobiotin <=> Biotin. Dethiobiotin + Sulfur donor + 2 S-Adenosyl-L-methionine + 2 e- + 2 H+ <=> Biotin + 2 L-Methionine + 2 5'-Deoxyadenosine (R01078, EC 2.8.1.6). Catalysed by biotin synthase: MKAN_27795.

Assimilatory sulfate reduction, sulfate => H2S (module M00176, complete in this genome):
1. Sulfate <=> Adenylyl sulfate. ATP + Sulfate <=> Diphosphate + Adenylyl sulfate (R00529, EC 2.7.7.4). Catalysed by bifunctional enzyme CysN/CysC: MKAN_06510; sulfate adenylyltransferase subunit 2: MKAN_06515.
2. Adenylyl sulfate <=> 3'-Phosphoadenylyl sulfate. ATP + Adenylyl sulfate <=> ADP + 3'-Phosphoadenylyl sulfate (R00509, EC 2.7.1.25). Catalysed by bifunctional enzyme CysN/CysC: MKAN_06510.
3. 3'-Phosphoadenylyl sulfate <=> Sulfite. Thioredoxin + 3'-Phosphoadenylyl sulfate <=> Thioredoxin disulfide + Sulfite + Adenosine 3',5'-bisphosphate (R02021, EC 1.8.4.8). Catalysed by phosphoadenosine phosphosulfate reductase: MKAN_03835, MKAN_04970.
4. Sulfite <=> Hydrogen sulfide. Hydrogen sulfide + 3 NADP+ + 3 H2O <=> Sulfite + 3 NADPH + 3 H+ (R00858, EC 1.8.1.2). Catalysed by sulfite reductase (NADPH) flavoprotein alpha-component: MKAN_04615. Alternatively: Hydrogen sulfide + 6 Oxidized ferredoxin + 3 H2O <=> Sulfite + 6 Reduced ferredoxin + 6 H+ (R00859, EC 1.8.7.1). Catalysed by sulfite reductase (ferredoxin): MKAN_03830, MKAN_04960.

Ergothioneine biosynthesis, bacteria, histidine => ergothioneine (module M01062, complete in this genome):
1. L-Glutamate + L-Cysteine <=> gamma-L-Glutamyl-L-cysteine. ATP + L-Glutamate + L-Cysteine <=> ADP + Orthophosphate + gamma-L-Glutamyl-L-cysteine (R00894, EC 6.3.2.2). Catalysed by glutamate---cysteine ligase: MKAN_13335; glutamate---cysteine ligase / carboxylate-amine ligase: MKAN_18005.
2. New starting compound: L-Histidine <=> Hercynine. L-Histidine + 3 S-Adenosyl-L-methionine + H+ <=> Hercynine + 3 S-Adenosyl-L-homocysteine (R01169, EC 2.1.1.44). Catalysed by L-histidine Nalpha-methyltransferase: MKAN_13320.
3. gamma-L-Glutamyl-L-cysteine + Hercynine <=> gamma-L-Glutamyl-S-(hercyn-2-yl)-L-cysteine S-oxide. Hercynine + gamma-L-Glutamyl-L-cysteine + Oxygen <=> gamma-L-Glutamyl-S-(hercyn-2-yl)-L-cysteine S-oxide + H2O (R11013, EC 1.14.99.50). Catalysed by gamma-glutamyl hercynylcysteine S-oxide synthase: MKAN_13330.
4. gamma-L-Glutamyl-S-(hercyn-2-yl)-L-cysteine S-oxide <=> S-(Hercyn-2-yl)-L-cysteine S-oxide. gamma-L-Glutamyl-S-(hercyn-2-yl)-L-cysteine S-oxide + H2O <=> S-(Hercyn-2-yl)-L-cysteine S-oxide + L-Glutamate (R11021, EC 3.5.1.118). Catalysed by gamma-glutamyl hercynylcysteine S-oxide hydrolase: MKAN_13325.
5. S-(Hercyn-2-yl)-L-cysteine S-oxide <=> Ergothioneine. S-(Hercyn-2-yl)-L-cysteine S-oxide + Reduced acceptor <=> Ergothioneine + Pyruvate + Ammonia + Acceptor (R11023, EC 4.4.1.36). Catalysed by hercynylcysteine S-oxide lyase: MKAN_13315.

Galactofuranan biosynthesis, decaprenyl phosphate + UDP-GlcNAc (+ dTDP-Rha/UDP-Galf) => GL-5 (module M00888, complete in this genome):
1. Decaprenol phosphate + UDP-N-acetyl-D-glucosamine <=> GlcNAc-pyrophosphoryldecaprenol. UDP-N-acetyl-D-glucosamine + Decaprenol phosphate <=> UMP + GlcNAc-pyrophosphoryldecaprenol (R12075, EC 2.7.8.35). Catalysed by UDP-GlcNAc:undecaprenyl-phosphate/decaprenyl-phosphate GlcNAc-1-phosphate transferase: MKAN_06375.
2. GlcNAc-pyrophosphoryldecaprenol + dTDP-L-rhamnose <=> Rhamnosyl-N-acetyl-glucosaminyl-decaprenyl diphosphate. dTDP-L-rhamnose + GlcNAc-pyrophosphoryldecaprenol <=> dTDP + Rhamnosyl-N-acetyl-glucosaminyl-decaprenyl diphosphate (R12077, EC 2.4.1.289). Catalysed by N-acetylglucosaminyl-diphospho-decaprenol L-rhamnosyltransferase: MKAN_21175.
3. Rhamnosyl-N-acetyl-glucosaminyl-decaprenyl diphosphate + UDP-alpha-D-galactofuranose <=> Glycolipid 3. UDP-alpha-D-galactofuranose + Rhamnosyl-N-acetyl-glucosaminyl-decaprenyl diphosphate <=> UDP + Glycolipid 3 (R12078, EC 2.4.1.287). Catalysed by rhamnopyranosyl-N-acetylglucosaminyl-diphospho-decaprenol beta-1,3/1,4-galactofuranosyltransferase: MKAN_14055.
4. Glycolipid 3 <=> Glycolipid 4. UDP-alpha-D-galactofuranose + Glycolipid 3 <=> UDP + Glycolipid 4 (R12079, EC 2.4.1.287). Catalysed by rhamnopyranosyl-N-acetylglucosaminyl-diphospho-decaprenol beta-1,3/1,4-galactofuranosyltransferase: MKAN_14055.
5. Glycolipid 4 <=> Glycolipid 5. UDP-alpha-D-galactofuranose + Glycolipid 4 <=> UDP + Glycolipid 5 (R12080, EC 2.4.1.288). Catalysed by galactofuranosylgalactofuranosylrhamnosyl-N-acetylglucosaminyl-diphospho-decaprenol beta-1,5/1,6-galactofuranosyltransferase: MKAN_14210.

GDP-D-Rha4N biosynthesis, Fru-6P => GDP-D-Rha4N (module M01006, complete in this genome):
1. D-Fructose 6-phosphate <=> D-Mannose 6-phosphate. D-Mannose 6-phosphate <=> D-Fructose 6-phosphate (R00772, EC 5.3.1.8). Catalysed by mannose-6-phosphate isomerase: MKAN_21230.
2. D-Mannose 6-phosphate <=> D-Mannose 1-phosphate (R01818, EC 5.4.2.8). Catalysed by phosphomannomutase: MKAN_20830, manB (MKAN_21220).
3. D-Mannose 1-phosphate <=> GDP-mannose. GTP + D-Mannose 1-phosphate <=> Diphosphate + GDP-mannose (R00885, EC 2.7.7.13). Catalysed by mannose-1-phosphate guanylyltransferase: MKAN_21180.
4. GDP-mannose <=> GDP-4-dehydro-6-deoxy-D-mannose. GDP-mannose <=> GDP-4-dehydro-6-deoxy-D-mannose + H2O (R00888, EC 4.2.1.47). Catalysed by GDPmannose 4,6-dehydratase: MKAN_23850.
5. GDP-4-dehydro-6-deoxy-D-mannose <=> GDP-4-amino-4,6-dideoxy-alpha-D-mannose. GDP-4-amino-4,6-dideoxy-alpha-D-mannose + 2-Oxoglutarate <=> GDP-4-dehydro-6-deoxy-D-mannose + L-Glutamate (R10460, EC 2.6.1.102). Catalysed by perosamine synthetase: MKAN_27460.

Mycolic acid biosynthesis, meromycolic acid + alpha-carboxyacyl-CoA + trehalose => TMM => TDM/mAGP/GMM (module M00887, complete in this genome):
1. Very-long-chain acyl-CoA <=> Very-long-chain alpha-carboxyacyl-CoA. ATP + Very-long-chain acyl-CoA + HCO3- <=> ADP + Orthophosphate + Very-long-chain alpha-carboxyacyl-CoA (R13256, EC 6.4.1.-). Catalysed by acetyl-CoA/propionyl-CoA/long-chain acyl-CoA carboxylase, biotin carboxylase, biotin carboxyl carrier protein: MKAN_21020; propionyl-CoA/long-chain acyl-CoA carboxylase carboxyl transferase subunit: MKAN_21050.
2. New starting compound: Meromycolic acid <=> Meromycoloyl-[acp Pks13]. ATP + Meromycolic acid + Acyl-carrier protein <=> AMP + Diphosphate + Meromycoloyl-[acp Pks13] (R13274, EC 6.2.1.-). Catalysed by fatty acyl-AMP ligase FadD32: MKAN_14175.
3. Meromycoloyl-[acp Pks13] + Very-long-chain alpha-carboxyacyl-CoA + alpha,alpha-Trehalose <=> Trehalose mycolic-beta-ketoester. Reaction R13275.
4. Trehalose mycolic-beta-ketoester <=> Trehalose monomycolate. Reaction R13276.
5. Trehalose monomycolate <=> Trehalose dimycolate. 2 Trehalose monomycolate <=> alpha,alpha-Trehalose + Trehalose dimycolate (R13277, EC 2.3.1.122). Catalysed by diacylglycerol O-acyltransferase / trehalose O-mycolyltransferase / mycolyltransferase Ag85: MKAN_00750, MKAN_09020, MKAN_12945, MKAN_14190, MKAN_15880.
6. From the product of step 4: Trehalose monomycolate <=> mAGP. Trehalose monomycolate + AGP <=> alpha,alpha-Trehalose + mAGP (R13278, EC 2.3.1.-). Catalysed by diacylglycerol O-acyltransferase / trehalose O-mycolyltransferase / mycolyltransferase Ag85: MKAN_00750, MKAN_09020, MKAN_12945, MKAN_14190, MKAN_15880.
7. From the product of step 4: Trehalose monomycolate + D-Glucose <=> Glucose monomycolate. Trehalose monomycolate + D-Glucose <=> alpha,alpha-Trehalose + Glucose monomycolate (R13280, EC 2.3.1.-). Catalysed by diacylglycerol O-acyltransferase / trehalose O-mycolyltransferase / mycolyltransferase Ag85: MKAN_00750, MKAN_09020, MKAN_12945, MKAN_14190, MKAN_15880.

GABA (gamma-Aminobutyrate) shunt (module M00027, complete in this genome):
1. L-Glutamate <=> 4-Aminobutanoate. L-Glutamate <=> 4-Aminobutanoate + CO2 (R00261, EC 4.1.1.15). Catalysed by glutamate decarboxylase: MKAN_20150.
2. 4-Aminobutanoate <=> Succinate semialdehyde. 4-Aminobutanoate + 2-Oxoglutarate <=> Succinate semialdehyde + L-Glutamate (R01648, EC 2.6.1.19). Catalysed by 4-aminobutyrate aminotransferase / (S)-3-amino-2-methylpropionate transaminase / 5-aminovalerate transaminase: MKAN_26160.
3. Succinate semialdehyde <=> Succinate. Succinate semialdehyde + NAD+ + H2O <=> Succinate + NADH + H+ (R00713, EC 1.2.1.16). Catalysed by succinate-semialdehyde dehydrogenase / glutarate-semialdehyde dehydrogenase: gabD2 (MKAN_13710), MKAN_16715. Alternatively: Succinate semialdehyde + NADP+ + H2O <=> Succinate + NADPH + H+ (R00714, EC 1.2.1.16, 1.2.1.79). Catalysed by succinate-semialdehyde dehydrogenase / glutarate-semialdehyde dehydrogenase: gabD2, MKAN_16715.

Adenine ribonucleotide biosynthesis, IMP => ADP,ATP (module M00049, complete in this genome):
1. IMP <=> N6-(1,2-Dicarboxyethyl)-AMP. GTP + IMP + L-Aspartate <=> GDP + Orthophosphate + N6-(1,2-Dicarboxyethyl)-AMP (R01135, EC 6.3.4.4). Catalysed by adenylosuccinate synthase: MKAN_17655.
2. N6-(1,2-Dicarboxyethyl)-AMP <=> AMP. N6-(1,2-Dicarboxyethyl)-AMP <=> Fumarate + AMP (R01083, EC 4.3.2.2). Catalysed by adenylosuccinate lyase: MKAN_11150.
3. AMP <=> ADP. ATP + AMP <=> 2 ADP (R00127, EC 2.7.4.3). Catalysed by adenylate kinase: MKAN_19855.
4. ADP <=> ATP. ATP + NDP <=> ADP + Nucleoside triphosphate (R00331, EC 2.7.4.6). Catalysed by nucleoside-diphosphate kinase: MKAN_05350.

UDP-Glc biosynthesis, Glc => UDP-Glc (module M00549, complete in this genome):
1. alpha-D-Glucose <=> alpha-D-Glucose 6-phosphate. Reaction R01786 (MKAN_19435), as in step 1 of module M00001. Alternatively: Reaction R02189 (MKAN_25365), as in step 1 of module M00001.
2. alpha-D-Glucose 6-phosphate <=> D-Glucose 1-phosphate. D-Glucose 1-phosphate <=> alpha-D-Glucose 6-phosphate (R00959, EC 5.4.2.2). Catalysed by phosphoglucomutase: MKAN_22765.
3. D-Glucose 1-phosphate <=> UDP-glucose. UTP + D-Glucose 1-phosphate <=> Diphosphate + UDP-glucose (R00289, EC 2.7.7.9). Catalysed by UTP--glucose-1-phosphate uridylyltransferase: MKAN_08825.

Glycine cleavage system (module M00621, complete in this genome):
1. Glycine + Lipoylprotein <=> [Protein]-S8-aminomethyldihydrolipoyllysine + CO2 (R03425, EC 1.4.4.2). Catalysed by glycine cleavage system P protein (glycine dehydrogenase): MKAN_00380.
2. [Protein]-S8-aminomethyldihydrolipoyllysine + Tetrahydrofolate <=> Dihydrolipoylprotein + 5,10-Methylenetetrahydrofolate + Ammonia (R04125, EC 2.1.2.10). Catalysed by glycine cleavage system T protein (aminomethyltransferase): MKAN_02970.
3. Dihydrolipoylprotein <=> Lipoylprotein. Dihydrolipoylprotein + NAD+ <=> Lipoylprotein + NADH + H+ (R03815, EC 1.8.1.4). Catalysed by dihydrolipoyl dehydrogenase: MKAN_18225.
4. From the substrate of step 2: Glycine + Tetrahydrofolate <=> Ammonia + 5,10-Methylenetetrahydrofolate. Glycine + Tetrahydrofolate + NAD+ <=> 5,10-Methylenetetrahydrofolate + Ammonia + CO2 + NADH + H+ (R01221, EC 1.4.1.27). Catalysed by glycine cleavage system P protein (glycine dehydrogenase): MKAN_00380; dihydrolipoyl dehydrogenase: MKAN_18225; glycine cleavage system T protein (aminomethyltransferase): MKAN_02970.

Galactose degradation, Leloir pathway, galactose => alpha-D-glucose-1P (module M00632, complete in this genome):
1. D-Galactose <=> alpha-D-Galactose (R10619, EC 5.1.3.3). Catalysed by aldose 1-epimerase: MKAN_17495.
2. alpha-D-Galactose <=> alpha-D-Galactose 1-phosphate. ATP + alpha-D-Galactose <=> ADP + alpha-D-Galactose 1-phosphate (R01092, EC 2.7.1.6). Catalysed by galactokinase: MKAN_18975.
3. alpha-D-Galactose 1-phosphate + UDP-glucose <=> UDP-alpha-D-galactose + D-Glucose 1-phosphate. UDP-glucose + alpha-D-Galactose 1-phosphate <=> D-Glucose 1-phosphate + UDP-alpha-D-galactose (R00955, EC 2.7.7.12). Catalysed by UDPglucose--hexose-1-phosphate uridylyltransferase: MKAN_18970.
4. UDP-alpha-D-galactose <=> UDP-glucose. UDP-glucose <=> UDP-alpha-D-galactose (R00291, EC 5.1.3.2). Catalysed by UDP-glucose 4-epimerase: MKAN_12610, MKAN_15655, MKAN_18430, MKAN_24285, MKAN_27430.

Leucine biosynthesis, 2-oxoisovalerate => 2-oxoisocaproate (module M00432, complete in this genome):
1. 3-Methyl-2-oxobutanoic acid + Acetyl-CoA <=> alpha-Isopropylmalate. alpha-Isopropylmalate + CoA <=> Acetyl-CoA + 3-Methyl-2-oxobutanoic acid + H2O (R01213, EC 2.3.3.13). Catalysed by 2-isopropylmalate synthase: MKAN_13375.
2. alpha-Isopropylmalate => (2R,3S)-3-Isopropylmalate. alpha-Isopropylmalate <=> 2-Isopropylmaleate + H2O (R03968, EC 4.2.1.33). Catalysed by 3-isopropylmalate/(R)-2-methylmalate dehydratase large subunit: MKAN_05285, MKAN_23620; 3-isopropylmalate/(R)-2-methylmalate dehydratase small subunit: MKAN_05290, MKAN_23625. Then: (2R,3S)-3-Isopropylmalate <=> 2-Isopropylmaleate + H2O (R04001, EC 4.2.1.33). Catalysed by 3-isopropylmalate/(R)-2-methylmalate dehydratase large subunit: MKAN_05285, MKAN_23620; 3-isopropylmalate/(R)-2-methylmalate dehydratase small subunit: MKAN_05290, MKAN_23625.
3. (2R,3S)-3-Isopropylmalate <=> 4-Methyl-2-oxopentanoate. (2R,3S)-3-Isopropylmalate + NAD+ <=> (2S)-2-Isopropyl-3-oxosuccinate + NADH + H+ (R04426, EC 1.1.1.85). Catalysed by 3-isopropylmalate dehydrogenase: MKAN_23560. Then: 4-Methyl-2-oxopentanoate + CO2 <=> (2S)-2-Isopropyl-3-oxosuccinate (R01652). Non-enzymatic.

Pyruvate oxidation, pyruvate => acetyl-CoA (module M00307, complete in this genome):
1. Pyruvate + Thiamin diphosphate => 2-(alpha-Hydroxyethyl)thiamine diphosphate. Pyruvate + Thiamin diphosphate <=> 2-(alpha-Hydroxyethyl)thiamine diphosphate + CO2 (R00014, EC 1.2.4.1, 2.2.1.6). Catalysed by pyruvate dehydrogenase E1 component subunit alpha: MKAN_04190; pyruvate dehydrogenase E1 component subunit beta: MKAN_04195; pyruvate dehydrogenase E1 component: MKAN_03325; acetolactate synthase I/II/III large subunit: MKAN_03030, MKAN_11705, MKAN_16720, MKAN_19875, MKAN_23525, MKAN_25710; acetolactate synthase I/III small subunit: MKAN_23530.
2. 2-(alpha-Hydroxyethyl)thiamine diphosphate + Enzyme N6-(lipoyl)lysine <=> [Dihydrolipoyllysine-residue acetyltransferase] S-acetyldihydrolipoyllysine + Thiamin diphosphate (R03270, EC 1.2.4.1). Catalysed by pyruvate dehydrogenase E1 component subunit alpha: MKAN_04190; pyruvate dehydrogenase E1 component subunit beta: MKAN_04195; pyruvate dehydrogenase E1 component: MKAN_03325.
3. [Dihydrolipoyllysine-residue acetyltransferase] S-acetyldihydrolipoyllysine => Acetyl-CoA + Enzyme N6-(dihydrolipoyl)lysine. Acetyl-CoA + Enzyme N6-(dihydrolipoyl)lysine <=> CoA + [Dihydrolipoyllysine-residue acetyltransferase] S-acetyldihydrolipoyllysine (R02569, EC 2.3.1.12). Catalysed by pyruvate dehydrogenase E2 component (dihydrolipoyllysine-residue acetyltransferase): MKAN_03005, MKAN_04200.
Alternative to steps 1-3: Pyruvate <=> Acetyl-CoA. Pyruvate + CoA + NAD+ <=> Acetyl-CoA + CO2 + NADH + H+ (R00209, EC 1.2.1.104). Catalysed by pyruvate dehydrogenase E1 component subunit alpha: MKAN_04190; pyruvate dehydrogenase E1 component subunit beta: MKAN_04195; pyruvate dehydrogenase E1 component: MKAN_03325; dihydrolipoyl dehydrogenase: MKAN_18225; pyruvate dehydrogenase E2 component (dihydrolipoyllysine-residue acetyltransferase): MKAN_03005, MKAN_04200. Alternatively: 2 Reduced ferredoxin + Acetyl-CoA + CO2 + 2 H+ <=> 2 Oxidized ferredoxin + Pyruvate + CoA (R01196, EC 1.2.7.1, 1.2.7.11). Catalysed by 2-oxoglutarate/2-oxoacid ferredoxin oxidoreductase subunit alpha: MKAN_05400; 2-oxoglutarate/2-oxoacid ferredoxin oxidoreductase subunit beta: MKAN_05395; pyruvate-ferredoxin/flavodoxin oxidoreductase: MKAN_03620. Alternatively: Pyruvate + CoA + Oxidized flavodoxin <=> Acetyl-CoA + CO2 + Reduced flavodoxin (R10866, EC 1.2.8.1). Catalysed by pyruvate-ferredoxin/flavodoxin oxidoreductase: MKAN_03620.
4. Enzyme N6-(dihydrolipoyl)lysine <=> Enzyme N6-(lipoyl)lysine. Reaction R07618 (MKAN_18225), as in step 3 of module M00011.

dTDP-L-Rha biosynthesis, Glc-1P => dTDP-L-Rha (module M00793, complete in this genome):
1. D-Glucose 1-phosphate <=> dTDP-glucose. dTTP + D-Glucose 1-phosphate <=> Diphosphate + dTDP-glucose (R02328, EC 2.7.7.24). Catalysed by glucose-1-phosphate thymidylyltransferase: MKAN_17305.
2. dTDP-glucose <=> dTDP-4-oxo-6-deoxy-D-glucose. dTDP-glucose <=> dTDP-4-oxo-6-deoxy-D-glucose + H2O (R06513, EC 4.2.1.46). Catalysed by dTDP-glucose 4,6-dehydratase: MKAN_17480, MKAN_19985.
3. dTDP-4-oxo-6-deoxy-D-glucose <=> dTDP-4-dehydro-beta-L-rhamnose (R06514, EC 5.1.3.13). Catalysed by dTDP-4-dehydrorhamnose 3,5-epimerase: MKAN_19980, MKAN_27450.
4. dTDP-4-dehydro-beta-L-rhamnose <=> dTDP-L-rhamnose. dTDP-L-rhamnose + NADP+ <=> dTDP-4-dehydro-beta-L-rhamnose + NADPH + H+ (R02777, EC 1.1.1.133). Catalysed by dTDP-4-dehydrorhamnose reductase: MKAN_21170.

Glycogen biosynthesis, glucose-1P => glycogen/starch (module M00854, complete in this genome):
1. D-Glucose 1-phosphate <=> UDP-glucose. Reaction R00289 (MKAN_08825), as in step 3 of module M00549.
2. UDP-glucose <=> Amylose. UDP-glucose + Amylose <=> UDP + Amylose (R00292, EC 2.4.1.11). Catalysed by glycogen synthase: MKAN_23360.
3. From the substrate of step 1: D-Glucose 1-phosphate <=> ADP-glucose. ATP + D-Glucose 1-phosphate <=> Diphosphate + ADP-glucose (R00948, EC 2.7.7.27). Catalysed by glucose-1-phosphate adenylyltransferase: MKAN_06985.
4. ADP-glucose <=> Amylose. Reaction R02421.
5. Amylose <=> Starch (R02110, EC 2.4.1.18). Catalysed by 1,4-alpha-glucan branching enzyme: MKAN_06255; 1,4-alpha-glucan branching enzyme: MKAN_23365.

Lipoic acid biosynthesis, plants and bacteria, octanoyl-ACP => dihydrolipoyl-E2/H (module M00881, complete in this genome):
1. Octanoyl-[acp] <=> [Lipoyl-carrier protein E2]-N6-octanoyl-L-lysine. Octanoyl-[acp] + Lipoyl-carrier protein E2 <=> [Lipoyl-carrier protein E2]-N6-octanoyl-L-lysine + Acyl-carrier protein (R12427, EC 2.3.1.181). Catalysed by lipoyl(octanoyl) transferase: MKAN_03040.
2. [Lipoyl-carrier protein E2]-N6-octanoyl-L-lysine <=> Enzyme N6-(dihydrolipoyl)lysine. [Lipoyl-carrier protein E2]-N6-octanoyl-L-lysine + [Fe-S] cluster scaffold protein carrying a [4Fe-4S]2+ cluster + 2 S-Adenosyl-L-methionine + 2 Reduced [2Fe-2S] ferredoxin + 8 H+ <=> Enzyme N6-(dihydrolipoyl)lysine + [Fe-S] cluster scaffold protein + 2 Hydrogen sulfide + 4 Fe2+ + 2 L-Methionine + 2 5'-Deoxyadenosine + 2 Oxidized [2Fe-2S] ferredoxin (R12423, EC 2.8.1.8). Catalysed by lipoyl synthase: MKAN_03045.
3. From the substrate of step 1: Octanoyl-[acp] <=> [Glycine cleavage system H]-N6-octanoyl-L-lysine. Octanoyl-[acp] + Glycine cleavage system H <=> [Glycine cleavage system H]-N6-octanoyl-L-lysine + Acyl-carrier protein (R12428, EC 2.3.1.181). Catalysed by lipoyl(octanoyl) transferase: MKAN_03040.
4. [Glycine cleavage system H]-N6-octanoyl-L-lysine <=> Dihydrolipoylprotein. [Glycine cleavage system H]-N6-octanoyl-L-lysine + [Fe-S] cluster scaffold protein carrying a [4Fe-4S]2+ cluster + 2 S-Adenosyl-L-methionine + 2 Reduced [2Fe-2S] ferredoxin + 8 H+ <=> Dihydrolipoylprotein + [Fe-S] cluster scaffold protein + 2 Hydrogen sulfide + 4 Fe2+ + 2 L-Methionine + 2 5'-Deoxyadenosine + 2 Oxidized [2Fe-2S] ferredoxin (R12424, EC 2.8.1.8). Catalysed by lipoyl synthase: MKAN_03045.

Serine biosynthesis, glycerate-3P => serine (module M00020, complete in this genome):
1. 3-Phospho-D-glycerate <=> 3-Phosphonooxypyruvate. 3-Phospho-D-glycerate + NAD+ <=> 3-Phosphonooxypyruvate + NADH + H+ (R01513, EC 1.1.1.95). Catalysed by D-3-phosphoglycerate dehydrogenase / 2-oxoglutarate reductase: MKAN_19810, MKAN_23555.
2. 3-Phosphonooxypyruvate <=> O-Phospho-L-serine. O-Phospho-L-serine + 2-Oxoglutarate <=> 3-Phosphonooxypyruvate + L-Glutamate (R04173, EC 2.6.1.52). Catalysed by phosphoserine aminotransferase: MKAN_09440.
3. O-Phospho-L-serine <=> L-Serine. O-Phospho-L-serine + H2O <=> L-Serine + Orthophosphate (R00582, EC 3.1.3.3). Catalysed by phosphoserine phosphatase: MKAN_23215.
